Limonene and pinene degradation in Clostridium botulinum (strain Langeland / NCTC 10281 / Type F)
Subsystem of Path2Models BMID000000140662, a genome-scale metabolic model of Clostridium botulinum (strain Langeland / NCTC 10281 / Type F). It holds 1 reaction and 1 gene.
The model assigns no subsystems; reactions are grouped by the KEGG pathway of their KEGG reaction, so a group may be only a fragment of its pathway. Arrows are two-way because the pipeline did not curate directions.

1. Aldehyde:NAD+ oxidoreductase (MNXR4546_i), EC 1.2.1.3
   H2O + perillyl aldehyde + NAD(+) <-> 2 H(+) + NADH(2-) + perillate  (intracellular)
   Genes: CLI_1188